Path2Models BMID000000140637: Caprolactam degradation
Organism: Flavobacterium johnsoniae (strain ATCC 17061 / DSM 2064 / UW101)
1 reaction and 2 genes.
The model assigns no subsystems; reactions are grouped by the KEGG pathway of their KEGG reaction, so a group may be only a fragment of its pathway. Arrows are two-way because the pipeline did not curate directions.

- H(+) + NADH(2-) + 3-oxoadipyl-CoA(5-) <-> 3-hydroxyadipyl-CoA + NAD(+) in the intracellular. (S)-3-hydroxyacyl-CoA:NAD+ oxidoreductase (EC 1.1.1.157, 1.1.1.35), encoded by FJOH_RS17840 or MetaCyc_GIXN_4831_MONOMER.

Genes: FJOH_RS17840, MetaCyc_GIXN_4831_MONOMER